One subsystem of EMBL GEMs Serratia liquefaciens ATCC 27592, a genome-scale metabolic model of Serratia liquefaciens ATCC 27592: 3 reactions and 4 genes.
The model file names no subsystems; reactions are grouped by the subsystem or pathway that their identifiers have in BiGG, VMH, KEGG or MetaCyc, so a group may be only a fragment of its pathway.

1. Glycolate oxidase, EC 1.1.3.15
   Glycolate + O2 -> Glyoxylate + Hydrogen peroxide  (cytosol)
   Genes: ydiJ [WP_020826651_1]

2. Glyoxylate oxidase
   Glyoxylate + H2O + Nicotinamide adenine dinucleotide -> 2 H+ + Nicotinamide adenine dinucleotide - reduced + Oxalate  (cytosol)
   Genes: M495_RS20235 [WP_020828536_1] or M495_RS19125 [WP_041415643_1]

3. Glycine oxidase, EC 1.4.3.19, 1.4.3.3
   Glycine + H2O + O2 -> Glyoxylate + Hydrogen peroxide + Ammonium  (cytosol)
   Genes: M495_RS08490 [WP_020826226_1]

Genes: M495_RS20235, M495_RS19125, ydiJ, M495_RS08490

Subsystem: Glyoxylate and dicarboxylate metabolism